One subsystem of Lachnobacterium_bovis_C6A12_[LacbovC6A12_FD]-draft (thh32/MiMiC2), a genome-scale metabolic model of Lachnobacterium bovis C6A12: 24 reactions and 2 genes.

1. Acetyl-CoA:acetyl-CoA C-acetyltransferase, EC 2.3.1.16, 2.3.1.9
   2 Acetyl-CoA ⇌ CoA + Acetoacetyl-CoA  (cytosol)
   Genes: scaffold00008_22032_20848

2. (S)-3-Hydroxybutanoyl-CoA:NAD+ oxidoreductase, EC 1.1.1.35
   NAD + (S)-3-Hydroxybutyryl-CoA ⇌ H+ + NADH + Acetoacetyl-CoA  (cytosol)
   Genes: scaffold00008_20719_19877

3. butanoyl-CoA:acetyl-CoA C-butanoyltransferase, EC 2.3.1.16
   Acetyl-CoA + Butyryl-CoA ⇌ CoA + 3-Oxohexanoyl-CoA  (cytosol)
   Genes: scaffold00008_22032_20848

4. (S)-Hydroxyhexanoyl-CoA:NAD+ oxidoreductase, EC 1.1.1.35
   NAD + (S)-Hydroxyhexanoyl-CoA ⇌ H+ + NADH + 3-Oxohexanoyl-CoA  (cytosol)
   Genes: scaffold00008_20719_19877

5. (S)-3-Hydroxybutanoyl-CoA hydro-lyase, EC 4.2.1.55
   (S)-3-Hydroxybutyryl-CoA ⇌ H2O + Crotonyl-CoA  (cytosol)

6. (3R)-3-Hydroxybutanoyl-CoA hydro-lyase, EC 4.2.1.55
   (R)-3-Hydroxybutanoyl-CoA ⇌ H2O + Crotonyl-CoA  (cytosol)

7. rxn03874, EC 4.2.1.55
   H2O + H+ + Crotonyl-CoA ⇌ 3-Hydroxybutanoyl-CoA  (cytosol)

8. (S)-3-Hydroxyhexadecanoyl-CoA:NAD+ oxidoreductase, EC 1.1.1.35
   NAD + (S)-3-Hydroxyhexadecanoyl-CoA ⇌ H+ + NADH + 3-Oxopalmitoyl-CoA  (cytosol)
   Genes: scaffold00008_20719_19877

9. (S)-3-Hydroxydodecanoyl-CoA:NAD+ oxidoreductase, EC 1.1.1.35
   NAD + (S)-3-Hydroxydodecanoyl-CoA ⇌ H+ + NADH + 3-Oxododecanoyl-CoA  (cytosol)
   Genes: scaffold00008_20719_19877

10. (S)-Hydroxydecanoyl-CoA:NAD+ oxidoreductase, EC 1.1.1.35
   NAD + (S)-Hydroxydecanoyl-CoA ⇌ H+ + NADH + 3-Oxodecanoyl-CoA  (cytosol)
   Genes: scaffold00008_20719_19877

11. (S)-Hydroxyoctanoyl-CoA:NAD+ oxidoreductase, EC 1.1.1.35
   NAD + (S)-Hydroxyoctanoyl-CoA ⇌ H+ + NADH + 3-Oxooctanoyl-CoA  (cytosol)
   Genes: scaffold00008_20719_19877

12. 3alpha,7alpha,24-trihydroxy-5beta-cholestanoyl-CoA:NAD+ oxidoreductase, EC 1.1.1.35
   NAD + 3alpha,7alpha,24-Trihydroxy-5beta-cholestanoyl-CoA ⇌ H+ + NADH + 3alpha,7alpha-Dihydroxy-5beta-24-oxocholestanoyl-CoA  (cytosol)
   Genes: scaffold00008_20719_19877

13. 3alpha,7alpha,12alpha,24-tetrahydroxy-5beta-cholestanoyl-CoA:NAD+ oxidoreductase, EC 1.1.1.35
   NAD + 3alpha,7alpha,12alpha,24-Tetrahydroxy-5beta-cholestanoyl-CoA ⇌ H+ + NADH + 3alpha,7alpha,12alpha-Trihydroxy-5beta-24-oxocholestanoyl-CoA  (cytosol)
   Genes: scaffold00008_20719_19877

14. 3alpha,7alpha,12alpha,24-tetrahydroxy-5beta-cholestanoyl-CoA:NAD+ oxidoreductase, EC 1.1.1.35
   NAD + (24R,25R)-3alpha,7alpha,12alpha,24-Tetrahydroxy-5beta-cholestan-26- oyl-CoA ⇌ H+ + NADH + 3alpha,7alpha,12alpha-Trihydroxy-5beta-24-oxocholestanoyl-CoA  (cytosol)
   Genes: scaffold00008_20719_19877

15. (3S)-3-Hydroxyacyl-CoA:NAD+ oxidoreductase, EC 1.1.1.35
   NAD + (Hydroxymethylphenyl)succinyl-CoA ⇌ H+ + NADH + Benzoylsuccinyl-CoA  (cytosol)
   Genes: scaffold00008_20719_19877

16. (S)-3-hydroxyacyl-CoA:NAD+ oxidoreductase, EC 1.1.1.157
   H+ + NADH + 3-Oxoadipyl-CoA → NAD + (3S)-3-Hydroxyadipyl-CoA  (cytosol)
   Genes: scaffold00008_20719_19877

17. (3S)-3-Hydroxyacyl-CoA:NAD+ oxidoreductase, EC 1.1.1.35
   NAD + (S)-3-Hydroxyacyl-CoA ⇌ H+ + NADH + 3-Oxoacyl-CoA  (cytosol)
   Genes: scaffold00008_20719_19877

18. (S)-3-Hydroxytetradecanoyl-CoA:NAD+ oxidoreductase, EC 1.1.1.35
   H+ + NADH + 3-Oxotetradecanoyl-CoA → NAD + (S)-3-Hydroxytetradecanoyl-CoA  (cytosol)
   Genes: scaffold00008_20719_19877

19. rxn07680, EC 1.1.1.35
   NAD + 3-Hydroxy-OPC8-CoA ⇌ H+ + NADH + 3-Oxo-OPC8-CoA  (cytosol)
   Genes: scaffold00008_20719_19877

20. rxn07684, EC 1.1.1.35
   NAD + 3-Hydroxy-OPC6-CoA ⇌ H+ + NADH + 3-Oxo-OPC6-CoA  (cytosol)
   Genes: scaffold00008_20719_19877

21. rxn07688, EC 1.1.1.35
   NAD + 3-Hydroxy-OPC4-CoA ⇌ H+ + NADH + 3-Oxo-OPC4-CoA  (cytosol)
   Genes: scaffold00008_20719_19877

22. 3-hydroxy-5-methylhex-4-enoyl-CoA:NAD+ oxidoreductase, EC 1.1.1.35
   NAD + 3-Hydroxy-5-methylhex-4-enoyl-CoA ⇌ H+ + NADH + 5-Methyl-3-oxo-4-hexenoyl-CoA  (cytosol)
   Genes: scaffold00008_20719_19877

23. 3-hydroxyacyl-CoA dehydrogenase (3-oxooctadecanoyl-CoA), EC 1.1.1.35
   NAD + (S)-3-Hydroxyoctadecanoyl-CoA → H+ + NADH + 3-Oxostearoyl-CoA  (cytosol)
   Genes: scaffold00008_20719_19877

24. 3-Hydroxy-2-methylpropanoate:NAD+ oxidoreductase, EC 1.1.1.35
   NAD + (2R)-3-hydroxy-2-methylpropanoate ⇌ H+ + NADH + (2S)-2-methyl-3-oxopropanoate  (cytosol)
   Genes: scaffold00008_20719_19877

Subsystem: glutaryl-CoA degradation